One subsystem of 765963.4 (emmamglass/PATHGENN), a genome-scale metabolic model of Helicobacter pylori PeCan4: 16 reactions and 21 genes.
The model file names no subsystems; reactions are grouped by the subsystem or pathway that their identifiers have in BiGG, VMH, KEGG or MetaCyc, so a group may be only a fragment of its pathway.
Gene identifiers with a prefix, such as stur:STURON_00823, appear to be sequence matches in KEGG and can belong to other species.

reaction | equation | compartment | EC | gene rule | PMID
Phosphoglucomutase | Glucose-1-phosphate <-> D-glucose-6-phosphate | cytosol | 5.4.2.2, 5.4.2.5 | stur:STURON_00823 or hpc:HPPC_06270 | -
Glucose-6-Phosphate Isomerase | D-glucose-6-phosphate <-> beta-D-Glucose 6-phosphate | cytosol | 5.1.3.15, 5.3.1.9 | hpc:HPPC_05680 | -
Glucokinase | ATP + beta-D-Glucose <-> ADP + H+ + beta-D-Glucose 6-phosphate | cytosol | 2.7.1.1, 2.7.1.2 | hpc:HPPC_05355 | -
Glucose-6-Phosphate Isomerase | beta-D-Glucose 6-phosphate <-> D-fructose-6-phosphate | cytosol | 5.3.1.9 | hpc:HPPC_05680 | -
pyruvate synthase | CoA + Pyruvate + 2 Oxidizedferredoxin <-> CO2 + Acetyl-CoA + H+ + 2 Reducedferredoxin | cytosol | 1.2.7.-, 1.2.7.1 | hpc:HPPC_05395 or hpc:HPPC_05390 or hpc:HPPC_02925 or hhp:HPSH112_04070 or hpj:jhp_1035 or hpc:HPPC_05400 | -
2-Phospho-D-glycerate 2,3-phosphomutase | 3-Phosphoglycerate <-> 2-Phospho-D-glycerate | cytosol | 5.4.2.1, 5.4.2.11, 5.4.2.12 | hpc:HPPC_04925 | -
14-3-2-protein | 2-Phospho-D-glycerate <-> H2O + Phosphoenolpyruvate | cytosol | 4.2.1.11 | hpc:HPPC_00785 | -
D-fructose 1,6-diphosphatase | 1,6-di-O-phosphonato-beta-D-fructofuranose + H2O <-> Phosphate + 6-O-phosphonato-beta-D-fructofuranose | cytosol | 3.1.3.11 | hpc:HPPC_07615 | -
RXN-6182 | 6-O-phosphonato-alpha-D-glucopyranose <-> 6-O-phosphonato-beta-D-fructofuranose | cytosol | 5.3.1.9 | hpc:HPPC_05680 | -
Acetyl-Coa Synthetase | ATP + CoA + Acetate -> PPi + AMP + Acetyl-CoA + H+ | cytosol | 6.2.1.1 | lok:Loa_02491 or hpc:HPPC_02025 | -
ALCOHOL-DEHYDROG-RXN | Ethanol + NAD <-> NADH + H+ + Acetaldehyde | cytosol | 1.1.1.1, 1.1.1.71 | hya:HY04AAS1_1631 | -
ATP:alpha-D-glucose 6-phosphotransferase | ATP + ALPHA-D-GLUCOSE <-> ADP + H+ + 6-O-phosphonato-alpha-D-glucopyranose | cytosol | 2.7.1.1, 2.7.1.2 | hpc:HPPC_05355 | -
1,6-Diphosphofructose aldolase | 1,6-di-O-phosphonato-beta-D-fructofuranose <-> Glycerone-phosphate + Glyceraldehyde3-phosphate | cytosol | 4.1.2.13 | hpc:HPPC_00890 | -
Triosephosphate Isomerase | Glyceraldehyde3-phosphate <-> Glycerone-phosphate | cytosol | 5.3.1.1 | hpc:HPPC_00970 | -
3-phosphoglyceraldehyde dehydrogenase | NAD + Phosphate + Glyceraldehyde3-phosphate <-> 1,3-Bisphospho-D-glycerate + NADH + H+ | cytosol | 1.2.1.12, 1.2.1.59 | hpc:HPPC_06625 or hpc:HPPC_04640 | -
3-PGK | ATP + 3-Phosphoglycerate <-> ADP + 1,3-Bisphospho-D-glycerate | cytosol | 2.7.2.3 | hpc:HPPC_06620 | -

Genes: stur:STURON_00823, hpc:HPPC_06270, hpc:HPPC_05395, hpc:HPPC_05390, hpc:HPPC_02925, hhp:HPSH112_04070, hpj:jhp_1035, hpc:HPPC_05400, hpc:HPPC_04925, hpc:HPPC_07615, hpc:HPPC_00785, lok:Loa_02491, hpc:HPPC_02025, hya:HY04AAS1_1631, hpc:HPPC_05355, hpc:HPPC_00970, hpc:HPPC_06625, hpc:HPPC_04640, hpc:HPPC_00890, hpc:HPPC_05680, hpc:HPPC_06620

Subsystem: Glycolysis / Gluconeogenesis